1262966.0 (lanl/friendlyNets): Glycerophospholipid metabolism
Organism: Candidatus Apopatosoma intestinale
5 reactions and 2 genes.
The model file names no subsystems; reactions are grouped by the subsystem or pathway that their identifiers have in BiGG, VMH, KEGG or MetaCyc, so a group may be only a fragment of its pathway.

reaction | equation | compartment | EC | gene rule | PMID
rxn00758_c0: sn-Glycero-3-phosphocholine glycerophosphohydrolase | Glycerophosphocholine + H2O → Choline + H+ + Glycerol-3-phosphate | cytosol | 3.1.4.2, 3.1.4.46 | CCZ20632.1 | -
rxn00612_c0: sn-Glycerol-3-phosphate:NADP+ 2-oxidoreductase | NADP + Glycerol-3-phosphate ⇌ Glycerone-phosphate + NADPH + H+ | cytosol | 1.1.1.94 | CCZ19922.1 | -
rxn00611_c0: sn-Glycerol-3-phosphate:NAD+ 2-oxidoreductase | NAD + Glycerol-3-phosphate ⇌ NADH + H+ + Glycerone-phosphate | cytosol | 1.1.1.8, 1.1.1.94 | CCZ19922.1 | -
rxn00620_c0: CDPglycerol phosphoglycerohydrolase | CMP + 2 H+ + Glycerol-3-phosphate → H2O + CDPglycerol | cytosol | 3.6.1.16 | - | -
rxn01073_c0: sn-Glycero-3-phosphoethanolamine glycerophosphohydrolase | H2O + Glycerophosphoethanolamine → Aminoethanol + H+ + Glycerol-3-phosphate | cytosol | 3.1.4.2, 3.1.4.46 | CCZ20632.1 | -

Genes: CCZ19922.1, CCZ20632.1